Anabaena_sp__PCC_7108_net_KBase_model (jackmeersman/ComputationalBiologyResearch): Thiamine metabolism
Organism: Anabaena sp. PCC 7108
7 reactions and 6 genes.
The model file names no subsystems; reactions are grouped by the subsystem or pathway that their identifiers have in BiGG, VMH, KEGG or MetaCyc, so a group may be only a fragment of its pathway.

reaction | equation | compartment | EC | gene rule | PMID
rxn07295_c0: glycine oxidase | Glycine → 3 H+ + Iminoglycine | cytosol_0 | 1.4.3.19 | kb|g.32082.CDS.72 | -
rxn01537_c0: Thiamin hydrolase | H2O + Thiamin → H+ + Toxopyrimidine + 4-Methyl-5--2-hydroxyethyl-thiazole | cytosol_0 | 3.5.99.2 | kb|g.32082.CDS.3604 | -
rxn02484_c0: ATP:4-amino-5-hydroxymethyl-2-methylpyrimidine 5-phosphotransferase | ATP + Toxopyrimidine ⇌ ADP + H+ + 4-Amino-5-phosphomethyl-2-methylpyrimidine | cytosol_0 | 2.7.1.49 | kb|g.32082.CDS.5314 | -
rxn03108_c0: ATP:4-amino-2-methyl-5-phosphomethylpyrimidine phosphotransferase | ATP + H+ + 4-Amino-5-phosphomethyl-2-methylpyrimidine ⇌ ADP + 4-Amino-2-methyl-5-diphosphomethylpyrimidine | cytosol_0 | 2.7.4.7 | kb|g.32082.CDS.5314 | -
rxn02305_c0: 2 methyl 4 amino 5 hydroxymethylpyrimidine diphosphate 4 methyl 5 2 phosphoethyl thiazole 2 methyl 4 aminopyridine 5 methenyltransferase | 4-Methyl-5--2-phosphoethyl-thiazole + 4-Amino-2-methyl-5-diphosphomethylpyrimidine ⇌ PPi + Thiamine phosphate | cytosol_0 | 2.5.1.3 | kb|g.32082.CDS.4751 | -
rxn00438_c0: ATP:thiamin-phosphate phosphotransferase | ATP + H+ + Thiamine phosphate ⇌ ADP + TPP | cytosol_0 | 2.7.4.16 | kb|g.32082.CDS.3616 | -
rxn03909_c0: 1-Deoxy-D-xylulose-5-phosphate pyruvate-lyase (carboxylating) | Pyruvate + H+ + Glyceraldehyde3-phosphate → CO2 + 1-deoxy-D-xylulose5-phosphate | cytosol_0 | 2.2.1.7 | kb|g.32082.CDS.4007 | -